Peptidoglycan biosynthesis in Ligilactobacillus salivarius
Subsystem of Lactobacillus_salivarius (ChildrenGutMicrobialGEMs), a genome-scale metabolic model of Ligilactobacillus salivarius. It holds 6 reactions.

reaction | equation | compartment | EC | gene rule | PMID
rxn03901: Undecaprenyl-diphosphate phosphohydrolase | H2O + Bactoprenyl diphosphate -> H+ + Phosphate + Undecaprenylphosphate | cyrosol | 3.6.1.27 | unknown gene | -
rxn03904: UDPMurAc(oyl-L-Ala-D-gamma-Glu-L-Lys-D-Ala-D-Ala):undecaprenyl- | UDP-N-acetylmuramoyl-L-alanyl-D-glutamyl-6-carboxy-L-lysyl-D-alanyl- D-alanine + Undecaprenylphosphate <-> UMP + Undecaprenyl-diphospho-N-acetylmuramoyl-L-alanyl-D-glutamyl-meso-2-6-diaminopimeloyl-D-alanyl-D-alanine | cyrosol | 2.7.8.13 | - | -
rxn03903: UDPMurAc(oyl-L-Ala-D-gamma-Glu-L-Lys-D-Ala-D-Ala):undecaprenyl- | Undecaprenylphosphate + UDPMurAc(oyl-L-Ala-D-gamma-Glu-L-Lys-D-Ala-D-Ala) <-> UMP + MurAc(oyl-L-Ala-D-gamma-Glu-L-Lys-D-Ala-D-Ala)-diphospho- undecaprenol | cyrosol | 2.7.8.13 | - | -
rxn03933: UDP-N-acetylglucosamine-N-acetylmuramyl-(pentapeptide)pyrophosphoryl-undecaprenol N-acetylglucosamine transferase | UDP-N-acetylglucosamine + MurAc(oyl-L-Ala-D-gamma-Glu-L-Lys-D-Ala-D-Ala)-diphospho- undecaprenol <-> UDP + Undecaprenyl-diphospho-N-acetylmuramoyl-(N-acetylglucosamine)-L-alanyl-gamma-D-glutamyl-L-lysyl-D-alanyl-D-alanine | cyrosol | 2.4.1.227 | - | -
rxn03407: Undecaprenyl-diphospho-N-acetylmuramoyl-(N-acetylglucosamine)- | ATP + NH3 + Undecaprenyl-diphospho-N-acetylmuramoyl-(N-acetylglucosamine)-L-alanyl-gamma-D-glutamyl-L-lysyl-D-alanyl-D-alanine -> H+ + ADP + Phosphate + Undecaprenyl-diphospho-N-acetylmuramoyl-(N-acetylglucosamine)-L-alanyl-D-isoglutaminyl-L-lysyl-D-alanyl-D-alanine | cyrosol | 6.3.1.2 | - | -
rxn03408: UDP-N-acetylglucosamine-N-acetylmuramyl-(pentapeptide)pyrophosphoryl-undecaprenol N-acetylglucosamine transferase | UDP-N-acetylglucosamine + Undecaprenyl-diphospho-N-acetylmuramoyl-L-alanyl-D-glutamyl-meso-2-6-diaminopimeloyl-D-alanyl-D-alanine <-> UDP + Undecaprenyl-diphospho-N-acetylmuramoyl--N-acetylglucosamine-L-ala-D-glu-meso-2-6-diaminopimeloyl-D-ala-D-ala | cyrosol | 2.4.1.227 | - | -